filtered-Reactions.tbl (DriesClose/Validation-PaRMMoSaHN): hypotaurine degradation
Organism: an organism or community that the file does not name
23 reactions and 3 genes.

- H2O + NADP + 2,5-Dioxopentanoate <=> 2 H+ + 2-Oxoglutarate + NADPH in the cytosol. 2,5-dioxopentanoate:NADP+ 5-oxidoreductase (EC 1.2.1.26), encoded by EGBHEG_04120 or EGBHEG_26430 or EGBHEG_26450. KEGG R00264; MetaNetX MNXR106443.
- H2O + NAD + Acetaldehyde => 2 H+ + NADH + Acetate in the cytosol. Acetaldehyde:NAD+ oxidoreductase (EC 1.2.1.5), encoded by EGBHEG_04120 or EGBHEG_26430 or EGBHEG_26450. KEGG R00710; MetaNetX MNXR95749.
- 2 H+ + NADH + beta-Alanine <=> H2O + NAD + 3-Aminopropanal in the cytosol. 3-aminopropanal:NAD+ oxidoreductase (EC 1.2.1.19, 1.5.1.35), encoded by EGBHEG_04120 or EGBHEG_26430 or EGBHEG_26450. KEGG R00904; MetaNetX MNXR95748.
- H2O + NAD + D-Glyceraldehyde => 2 H+ + NADH + Glycerate in the cytosol. D-Glyceraldehyde:NAD+ oxidoreductase (EC 1.2.1.3, 1.1.1.70), encoded by EGBHEG_04120 or EGBHEG_26430 or EGBHEG_26450. KEGG R01752; MetaNetX MNXR100310.
- H2O + NADP + 4-Aminobutanal => 2 H+ + NADPH + GABA in the cytosol. 4-Aminobutyraldehyde:NAD+ oxidoreductase (EC 1.2.1.3, 1.1.1.70), encoded by EGBHEG_04120 or EGBHEG_26430 or EGBHEG_26450. KEGG R01986; MetaNetX MNXR94991.
- H2O + NAD + 4-Aminobutanal => 2 H+ + NADH + GABA in the cytosol. 4-aminobutanal:NAD+ 1-oxidoreductase (EC 1.2.1.19, 1.5.1.35), encoded by EGBHEG_04120 or EGBHEG_26430 or EGBHEG_26450. KEGG R02549; MetaNetX MNXR95191.
- H2O + NAD + Indoleacetaldehyde <=> 2 H+ + NADH + Indoleacetate in the cytosol. Indole-3-acetaldehyde:NAD+ oxidoreductase (EC 1.2.1.3, 1.1.1.70), encoded by EGBHEG_04120 or EGBHEG_26430 or EGBHEG_26450. KEGG R02678; MetaNetX MNXR95744.
- H2O + NAD + 2-Propyn-1-al <=> 2 H+ + NADH + Propynoate in the cytosol. 2-Propyn-1-al:NAD+ oxidoreductase (EC 1.2.1.3, 1.1.1.70), encoded by EGBHEG_04120 or EGBHEG_26430 or EGBHEG_26450. KEGG R02940; MetaNetX MNXR107839.
- 2 H2O + NAD + Glucurone => 3 H+ + NADH + D-Glucarate in the cytosol. D-Glucuronolactone:NAD+ oxidoreductase (EC 1.2.1.3, 1.1.1.70), encoded by EGBHEG_04120 or EGBHEG_26430 or EGBHEG_26450. KEGG R02957; MetaNetX MNXR95753.
- H2O + NAD + 4-Trimethylammoniobutanal <=> 2 H+ + NADH + gamma-butyrobetaine in the cytosol. 4-Trimethylammoniobutanal:NAD+ 1-oxidoreductase (EC 1.2.1.47), encoded by EGBHEG_04120 or EGBHEG_26430 or EGBHEG_26450. KEGG R03283; MetaNetX MNXR108074.
- H2O + NAD + Protocatechuatealdehyde <=> 2 H+ + NADH + Homoprotocatechuate in the cytosol. 3,4-Dihydroxyphenylacetaldehyde:NAD+ oxidoreductase (EC 1.2.1.29), encoded by EGBHEG_04120 or EGBHEG_26430 or EGBHEG_26450. KEGG R03300; MetaNetX MNXR94831.
- H2O + NAD + 3-Oxo-2-methylpropanoate <=> 2 H+ + NADH + Methylmalonate in the cytosol. (S)-Methylmalonate semialdehyde:NAD+ oxidoreductase (EC 1.2.1.3, 1.1.1.70), encoded by EGBHEG_04120 or EGBHEG_26430 or EGBHEG_26450.
- H2O + NAD + Imidazole acetaldehyde <=> 2 H+ + NADH + 4-Imidazoleacetate in the cytosol. Imidazole acetaldehyde:NAD+ oxidoreductase (EC 1.2.1.3, 1.1.1.70), encoded by EGBHEG_04120 or EGBHEG_26430 or EGBHEG_26450. KEGG R04065; MetaNetX MNXR95745.
- H2O + NAD + 3alpha,7alpha-Dihydroxy-5beta-cholestan-26-al <=> 2 H+ + NADH + 3alpha,7alpha-Dihydroxy-5beta-cholestanate in the cytosol. 3alpha,7alpha-Dihydroxy-5beta-cholestan-26-al:NAD+ oxidoreductase (EC 1.2.1.3, 1.1.1.70), encoded by EGBHEG_04120 or EGBHEG_26430 or EGBHEG_26450. KEGG R04506; MetaNetX MNXR108934.
- H2O + NAD + 3,4-Dihydroxymandelaldehyde <=> 2 H+ + NADH + Dihydroxymandelic acid in the cytosol. 3,4-Dihydroxymandelaldehyde:NAD+ oxidoreductase (EC 1.2.1.5), encoded by EGBHEG_04120 or EGBHEG_26430 or EGBHEG_26450. KEGG R04882; MetaNetX MNXR109188.
- H2O + NAD + 3-Methoxy-4-hydroxyphenylglycolaldehyde <=> 2 H+ + NADH + Vanillylmandelic acid in the cytosol. 3-Methoxy-4-hydroxyphenylglycolaldehyde:NAD+ oxidoreductase (EC 1.2.1.5), encoded by EGBHEG_04120 or EGBHEG_26430 or EGBHEG_26450. KEGG R04891; MetaNetX MNXR109196.
- H2O + NAD + 5-Hydroxyindoleacetaldehyde <=> 2 H+ + NADH + 5-Hydroxyindoleacetate in the cytosol. 5-Hydroxyindoleacetaldehyde:NAD+ oxidoreductase (EC 1.2.1.3, 1.1.1.70), encoded by EGBHEG_04120 or EGBHEG_26430 or EGBHEG_26450. KEGG R04903; MetaNetX MNXR109205.
- H2O + NAD + N4-Acetylaminobutanal <=> 2 H+ + NADH + 4-Acetamidobutanoate in the cytosol. N4-Acetylaminobutanal:NAD+ oxidoreductase (EC 1.2.1.3, 1.1.1.70), encoded by EGBHEG_04120 or EGBHEG_26430 or EGBHEG_26450. KEGG R05050; MetaNetX MNXR101805.
- H2O + NAD + 2-Chloroethanal <=> 2 H+ + NADH + Chloroacetic acid in the cytosol. Chloroacetaldehyde:NAD+ oxidoreductase (EC 1.2.1.3, 1.1.1.70), encoded by EGBHEG_04120 or EGBHEG_26430 or EGBHEG_26450. KEGG R05286; MetaNetX MNXR109457.
- H2O + NAD + Perillaldehyde <=> 2 H+ + NADH + Perillic acid in the cytosol. Aldehyde:NAD+ oxidoreductase (EC 1.2.1.3, 1.1.1.70), encoded by EGBHEG_04120 or EGBHEG_26430 or EGBHEG_26450. KEGG R06366; MetaNetX MNXR110183.
- H2O + NAD + octanal <=> 2 H+ + NADH + octanoate in the cytosol. 1-octanal dehydrogenase (NAD+) (EC 1.2.1.3, 1.1.1.70), encoded by EGBHEG_04120 or EGBHEG_26430 or EGBHEG_26450. MetaNetX MNXR95760.
- H2O + NAD + 1-Octanal <=> 2 H+ + NADH + octanoate in the cytosol. fatty aldehyde dehydrogenase (EC 1.2.1.3, 1.1.1.70), encoded by EGBHEG_04120 or EGBHEG_26430 or EGBHEG_26450.
- H2O + NAD + 3-Butyn-1-al <=> 2 H+ + NADH + 3-Butynoate in the cytosol. 3-Butyn-1-al:NAD+ oxidoreductase (EC 1.2.1.3, 1.1.1.70), encoded by EGBHEG_04120 or EGBHEG_26430 or EGBHEG_26450.